AGORA2 Escherichia coli BCE034 MS 14: Glycerophospholipid metabolism (part 2 of 2)
Organism: Escherichia coli BCE034 MS 14
204 reactions and 74 genes.

104. anteisoheptadecanoyl-phosphatidylserine decarboxylase, EC 4.1.1.65
   H+ + Phosphatidylserine (14-methyl-hexadecanoyl, anteiso-C17) -> CO2 + Phosphatidylethanolamine (14-methyl-hexadecanoyl, anteiso-C17)  (cytosol)
   Genes: ECBCE034MS14_RS01405

105. isotetradecanoyl-glycerol-3-phosphate O-acyltransferase, EC 2.3.1.15
   Glycerol 3-phosphate + H+ + fa1coa,Iso-C14:0 CoA Isotetradecanoyl-CoA -> 1-isotetradecanoyl-sn-glycerol 3-phosphate (12-methyl-tridecanoyl, iso-C14) + CoA  (cytosol)
   Genes: (WP_001272796.1 or ECBCE034MS14_RS02070) or (ECBCE034MS14_RS17860 and ECBCE034MS14_RS07010)

106. isotetradecanoyl-1-acylglycerol-3-phosphate O-acyltransferase, EC 2.3.1.51
   1-isotetradecanoyl-sn-glycerol 3-phosphate (12-methyl-tridecanoyl, iso-C14) + fa1coa,Iso-C14:0 CoA Isotetradecanoyl-CoA -> CoA + H+ + 1,2-diisotetradecanoyl-sn-glycerol 3-phosphate (12-methyl-tridecanoyl, iso-C14)  (cytosol)
   Genes: ECBCE034MS14_RS07180 or WP_000965712.1

107. isotetradecanoyl-phosphatidate cytidylyltransferase, EC 2.7.7.41
   CTP + H+ + 1,2-diisotetradecanoyl-sn-glycerol 3-phosphate (12-methyl-tridecanoyl, iso-C14) -> CDP-1,2-diisotetradecanoylglycerol (12-methyl-tridecanoyl, iso-C14) + Diphosphate  (cytosol)
   Genes: WP_000922446.1 or ECBCE034MS14_RS15870 or ECBCE034MS14_RS22900

108. isotetradecanoyl-CDPdiacylglycerolsn-glycerol-3-phosphate 3-phosphatidyltransferase, EC 2.7.8.5
   CDP-1,2-diisotetradecanoylglycerol (12-methyl-tridecanoyl, iso-C14) + Glycerol 3-phosphate -> CMP + H+ + Phosphatidylglycerophosphate (12-methyltridecanoyl, iso-C14)  (cytosol)
   Genes: ECBCE034MS14_RS16070 or WP_001160187.1

109. isotetradecanoyl-Phosphatidylglycerophosphate phosphohydrolase, EC 3.1.3.27
   H2O + Phosphatidylglycerophosphate (12-methyltridecanoyl, iso-C14) -> Phosphatidylglycerol (12-methyltridecanoyl, iso-C14) + phosphate  (cytosol)
   Genes: (ECBCE034MS14_RS21625 or WP_000154044.1) or (ECBCE034MS14_RS16845 or WP_001256538.1)

110. isotetradecanoyl-CDPdiacylglycerol-serine O-phosphatidyltransferase, EC 2.7.8.8
   CDP-1,2-diisotetradecanoylglycerol (12-methyl-tridecanoyl, iso-C14) + L-serine -> CMP + H+ + Phosphatidylserine (12-methyl-tridecanoyl, iso-C14)  (cytosol)
   Genes: ECBCE034MS14_RS09955

111. isotetradecanoyl-phosphatidylserine decarboxylase, EC 4.1.1.65
   H+ + Phosphatidylserine (12-methyl-tridecanoyl, iso-C14) -> CO2 + Phosphatidylethanolamine (12-methyl-tridecanoyl, iso-C14)  (cytosol)
   Genes: ECBCE034MS14_RS01405

112. isopentadecanoyl-glycerol-3-phosphate O-acyltransferase, EC 2.3.1.15
   Glycerol 3-phosphate + H+ + fa3coa,Iso-C15:0 CoA Isopentadecanoyl-CoA -> 1-isopentadecanoyl-sn-glycerol 3-phosphate (13-methyl-tetradecanoyl, iso-C15) + CoA  (cytosol)
   Genes: (WP_001272796.1 or ECBCE034MS14_RS02070) or (ECBCE034MS14_RS17860 and ECBCE034MS14_RS07010)

113. isopentadecanoyl-1-acylglycerol-3-phosphate O-acyltransferase, EC 2.3.1.51
   1-isopentadecanoyl-sn-glycerol 3-phosphate (13-methyl-tetradecanoyl, iso-C15) + fa3coa,Iso-C15:0 CoA Isopentadecanoyl-CoA -> CoA + H+ + 1,2-diisopentadecanoyl-sn-glycerol 3-phosphate (13-methyl-tetradecanoyl, iso-C15)  (cytosol)
   Genes: ECBCE034MS14_RS07180 or WP_000965712.1

114. isopentadecanoyl-phosphatidate cytidylyltransferase, EC 2.7.7.41
   CTP + H+ + 1,2-diisopentadecanoyl-sn-glycerol 3-phosphate (13-methyl-tetradecanoyl, iso-C15) -> CDP-1,2-diisopentadecanoylglycerol (13-methyl-tetradecanoyl, iso-C15) + Diphosphate  (cytosol)
   Genes: WP_000922446.1 or ECBCE034MS14_RS15870 or ECBCE034MS14_RS22900

115. isopentadecanoyl-CDPdiacylglycerolsn-glycerol-3-phosphate 3-phosphatidyltransferase, EC 2.7.8.5
   CDP-1,2-diisopentadecanoylglycerol (13-methyl-tetradecanoyl, iso-C15) + Glycerol 3-phosphate -> CMP + H+ + Phosphatidylglycerophosphate (13-methyltetradecanoyl, iso-C15)  (cytosol)
   Genes: WP_001160187.1 or ECBCE034MS14_RS16070

116. isopentadecanoyl-Phosphatidylglycerophosphate phosphohydrolase, EC 3.1.3.27
   H2O + Phosphatidylglycerophosphate (13-methyltetradecanoyl, iso-C15) -> Phosphatidylglycerol (13-methyltetradecanoyl, iso-C15) + phosphate  (cytosol)
   Genes: (WP_000154044.1 or ECBCE034MS14_RS21625) or (ECBCE034MS14_RS16845 or WP_001256538.1)

117. isopentadecanoyl-CDPdiacylglycerol-serine O-phosphatidyltransferase, EC 2.7.8.8
   CDP-1,2-diisopentadecanoylglycerol (13-methyl-tetradecanoyl, iso-C15) + L-serine -> CMP + H+ + Phosphatidylserine (13-methyl-tetradecanoyl, iso-C15)  (cytosol)
   Genes: ECBCE034MS14_RS09955

118. isopentadecanoyl-phosphatidylserine decarboxylase, EC 4.1.1.65
   H+ + Phosphatidylserine (13-methyl-tetradecanoyl, iso-C15) -> CO2 + Phosphatidylethanolamine (13-methyl-tetradecanoyl, iso-C15)  (cytosol)
   Genes: ECBCE034MS14_RS01405

119. isohexadecanoyl-glycerol-3-phosphate O-acyltransferase, EC 2.3.1.15
   Glycerol 3-phosphate + H+ + fa6coa,Iso-C16:0 CoA Isohexadecanoyl-CoA -> 1-isohexadecanoyl-sn-glycerol 3-phosphate (14-methyl-pentadecanoyl, iso-C16) + CoA  (cytosol)
   Genes: (WP_001272796.1 or ECBCE034MS14_RS02070) or (ECBCE034MS14_RS07010 and ECBCE034MS14_RS17860)

120. isohexadecanoyl-1-acylglycerol-3-phosphate O-acyltransferase, EC 2.3.1.51
   1-isohexadecanoyl-sn-glycerol 3-phosphate (14-methyl-pentadecanoyl, iso-C16) + fa6coa,Iso-C16:0 CoA Isohexadecanoyl-CoA -> CoA + H+ + 1,2-diisohexadecanoyl-sn-glycerol 3-phosphate (14-methyl-pentadecanoyl, iso-C16)  (cytosol)
   Genes: WP_000965712.1 or ECBCE034MS14_RS07180

121. isohexadecanoyl-phosphatidate cytidylyltransferase, EC 2.7.7.41
   CTP + H+ + 1,2-diisohexadecanoyl-sn-glycerol 3-phosphate (14-methyl-pentadecanoyl, iso-C16) -> CDP-1,2-diisohexadecanoylglycerol (14-methyl-pentadecanoyl, iso-C16) + Diphosphate  (cytosol)
   Genes: ECBCE034MS14_RS22900 or ECBCE034MS14_RS15870 or WP_000922446.1

122. isohexadecanoyl-CDPdiacylglycerolsn-glycerol-3-phosphate 3-phosphatidyltransferase, EC 2.7.8.5
   CDP-1,2-diisohexadecanoylglycerol (14-methyl-pentadecanoyl, iso-C16) + Glycerol 3-phosphate -> CMP + H+ + Phosphatidylglycerophosphate (14-methylpentadecanoyl, iso-C16)  (cytosol)
   Genes: ECBCE034MS14_RS16070 or WP_001160187.1

123. isohexadecanoyl-Phosphatidylglycerophosphate phosphohydrolase, EC 3.1.3.27
   H2O + Phosphatidylglycerophosphate (14-methylpentadecanoyl, iso-C16) -> Phosphatidylglycerol (14-methylpentadecanoyl, iso-C16) + phosphate  (cytosol)
   Genes: (WP_000154044.1 or ECBCE034MS14_RS21625) or (WP_001256538.1 or ECBCE034MS14_RS16845)

124. isohexadecanoyl-CDPdiacylglycerol-serine O-phosphatidyltransferase, EC 2.7.8.8
   CDP-1,2-diisohexadecanoylglycerol (14-methyl-pentadecanoyl, iso-C16) + L-serine -> CMP + H+ + Phosphatidylserine (14-methyl-pentadecanoyl, iso-C16)  (cytosol)
   Genes: ECBCE034MS14_RS09955

125. isohexadecanoyl-phosphatidylserine decarboxylase, EC 4.1.1.65
   H+ + Phosphatidylserine (14-methyl-pentadecanoyl, iso-C16) -> CO2 + Phosphatidylethanolamine (14-methyl-pentadecanoyl, iso-C16)  (cytosol)
   Genes: ECBCE034MS14_RS01405

126. isoheptadecanoyl-glycerol-3-phosphate O-acyltransferase, EC 2.3.1.15
   Glycerol 3-phosphate + fa11coa, Iso-C17:0 CoA Isoheptadecanoyl-CoA -> 1-isoheptadecanoyl-sn-glycerol 3-phosphate (15-methyl-hexadecanoyl, iso-C17) + CoA  (cytosol)
   Genes: (ECBCE034MS14_RS02070 or WP_001272796.1) or (ECBCE034MS14_RS07010 and ECBCE034MS14_RS17860)

127. isoheptadecanoyl-1-acylglycerol-3-phosphate O-acyltransferase, EC 2.3.1.51
   1-isoheptadecanoyl-sn-glycerol 3-phosphate (15-methyl-hexadecanoyl, iso-C17) + fa11coa, Iso-C17:0 CoA Isoheptadecanoyl-CoA -> CoA + 1,2-diisoheptadecanoyl-sn-glycerol 3-phosphate (15-methyl-hexadecanoyl, iso-C17)  (cytosol)
   Genes: WP_000965712.1 or ECBCE034MS14_RS07180

128. isoheptadecanoyl-phosphatidate cytidylyltransferase, EC 2.7.7.41
   CTP + H+ + 1,2-diisoheptadecanoyl-sn-glycerol 3-phosphate (15-methyl-hexadecanoyl, iso-C17) -> CDP-1,2-diisoheptadecanoylglycerol (15-methyl-hexadecanoyl, iso-C17) + Diphosphate  (cytosol)
   Genes: ECBCE034MS14_RS15870 or ECBCE034MS14_RS22900 or WP_000922446.1

129. isoheptadecanoyl-CDPdiacylglycerolsn-glycerol-3-phosphate 3-phosphatidyltransferase, EC 2.7.8.5
   CDP-1,2-diisoheptadecanoylglycerol (15-methyl-hexadecanoyl, iso-C17) + Glycerol 3-phosphate -> CMP + H+ + Phosphatidylglycerophosphate (15-methyl-hexadecanoyl, iso-C17)  (cytosol)
   Genes: WP_001160187.1 or ECBCE034MS14_RS16070

130. isoheptadecanoyl-Phosphatidylglycerophosphate phosphohydrolase, EC 3.1.3.27
   H2O + Phosphatidylglycerophosphate (15-methyl-hexadecanoyl, iso-C17) -> Phosphatidylglycerol (15-methyl-hexadecanoyl, iso-C17) + phosphate  (cytosol)
   Genes: (ECBCE034MS14_RS21625 or WP_000154044.1) or (WP_001256538.1 or ECBCE034MS14_RS16845)

131. isoheptadecanoyl-CDPdiacylglycerol-serine O-phosphatidyltransferase, EC 2.7.8.8
   CDP-1,2-diisoheptadecanoylglycerol (15-methyl-hexadecanoyl, iso-C17) + L-serine -> CMP + H+ + Phosphatidylserine (15-methyl-hexadecanoyl, iso-C17)  (cytosol)
   Genes: ECBCE034MS14_RS09955

132. isoheptadecanoyl-phosphatidylserine decarboxylase, EC 4.1.1.65
   H+ + Phosphatidylserine (15-methyl-hexadecanoyl, iso-C17) -> CO2 + Phosphatidylethanolamine (15-methyl-hexadecanoyl, iso-C17)  (cytosol)
   Genes: ECBCE034MS14_RS01405

133. Glycerol-3-Phosphate Dehydrogenase (NAD), EC 1.1.1.94
   Glycerol 3-phosphate + NAD+ <-> Dihydroxyacetone phosphate + H+ + NADH  (cytosol)
   Genes: ECBCE034MS14_RS04410 or ECBCE034MS14_RS04410

134. Alkaline Phosphatase, EC 3.1.3.1
   Dihydroxyacetone phosphate + H2O -> glycerone + phosphate  (cytosol)
   Genes: (WP_001351506.1 or ECBCE034MS14_RS21785 or WP_001180891.1) or (WP_001697230.1 or WP_000114234.1)

135. Acyl-CoA:glycerone-phosphate O-acyltransferase
   Acyl coenzyme A + Dihydroxyacetone phosphate <-> 1-acylglycerone 3-phosphate(2-) + CoA + H+  (cytosol)
   Genes: ECBCE034MS14_RS02230 or WP_001122789.1

136. glycerol-3-phosphate dehydrogenase (NADP), EC 1.1.1.94
   Glycerol 3-phosphate + NADP+ -> Dihydroxyacetone phosphate + H+ + NADPH  (cytosol)
   Genes: ECBCE034MS14_RS04410 or ECBCE034MS14_RS04410

137. glycerol-3-phosphate dehydrogenase (ubiquinone-8), EC 1.1.99.5
   Glycerol 3-phosphate + Ubiquinone-8 -> Dihydroxyacetone phosphate + Ubiquinol-8  (cytosol)
   Genes: WP_000448140.1

138. glycerol-3-phosphate dehydrogenase (menaquinone-8), EC 1.1.99.5
   Glycerol 3-phosphate + Menaquinone 8 -> Dihydroxyacetone phosphate + Menaquinol 8  (cytosol)
   Genes: ECBCE034MS14_RS05495 or ((WP_000857257.1 or ECBCE034MS14_RS11890) and (WP_001209921.1 or ECBCE034MS14_RS11885))

139. glycerol-3-phosphate dehydrogenase (demethylmenaquinone-8), EC 1.1.99.5
   2-Demethylmenaquinone 8 + Glycerol 3-phosphate -> 2-Demethylmenaquinol 8 + Dihydroxyacetone phosphate  (cytosol)
   Genes: ECBCE034MS14_RS05495 or ((ECBCE034MS14_RS11885 or WP_001209921.1) and (ECBCE034MS14_RS11890 or WP_000857257.1))

140. glycerol 3 phosphate dehydrogenase FAD irreversible
   FAD + Glycerol 3-phosphate -> Dihydroxyacetone phosphate + FADH2  (cytosol)
   Genes: (ECBCE034MS14_RS11885 or WP_001209921.1) or ECBCE034MS14_RS05495 or (ECBCE034MS14_RS11890 or WP_000857257.1) or WP_000448140.1

141. Phosphatidylserine syntase (n-C14:0), EC 2.7.8.8
   CDP-1,2-ditetradecanoylglycerol + L-serine -> CMP + H+ + phosphatidylserine (ditetradecanoyl, n-C14:0)  (cytosol)
   Genes: ECBCE034MS14_RS09955

142. Phosphatidylserine decarboxylase (n-C14:0), EC 4.1.1.65
   H+ + phosphatidylserine (ditetradecanoyl, n-C14:0) -> CO2 + phosphatidylethanolamine (ditetradecanoyl, n-C14:0)  (cytosol)
   Genes: ECBCE034MS14_RS01405

143. N-Acyl-L-amino-acid amidohydrolase
   N-Acyl-L-amino acid + H2O <-> R total + H+ + L-2-Amino acid  (cytosol)
   Genes: WP_001277801.1

144. 6-carboxyhexanoate-CoA ligase, EC 6.2.1.14
   ATP + CoA + Pimelate -> AMP + Pimeloyl-CoA + Diphosphate  (cytosol)

145. diacylglycerol kinase (n-C12:0), EC 2.7.1.107
   1,2-Diacyl-sn-glycerol (didodecanoyl, n-C12:0) + ATP -> ADP + H+ + 1,2-didodecanoyl-sn-glycerol 3-phosphate  (cytosol)
   Genes: ECBCE034MS14_RS02065 or WP_000002907.1

146. diacylglycerol kinase (n-C14:0), EC 2.7.1.107
   1,2-Diacyl-sn-glycerol (ditetradecanoyl, n-C14:0) + ATP -> ADP + H+ + 1,2-ditetradecanoyl-sn-glycerol 3-phosphate  (cytosol)
   Genes: WP_000002907.1 or ECBCE034MS14_RS02065

147. diacylglycerol kinase (n-C14:1), EC 2.7.1.107
   1,2-Diacyl-sn-glycerol (ditetradec-7-enoyl, n-C14:1) + ATP -> ADP + H+ + 1,2-ditetradec-7-enoyl-sn-glycerol 3-phosphate  (cytosol)
   Genes: ECBCE034MS14_RS02065 or WP_000002907.1

148. diacylglycerol kinase (n-C16:0), EC 2.7.1.107
   1,2-Diacyl-sn-glycerol (dihexadecanoyl, n-C16:0) + ATP -> ADP + H+ + 1,2-dihexadecanoyl-sn-glycerol 3-phosphate  (cytosol)
   Genes: ECBCE034MS14_RS02065 or WP_000002907.1

149. diacylglycerol kinase (n-C16:1), EC 2.7.1.107
   1,2-Diacyl-sn-glycerol (dihexadec-9-enoyl, n-C16:1) + ATP -> ADP + H+ + 1,2-dihexadec-9-enoyl-sn-glycerol 3-phosphate  (cytosol)
   Genes: WP_000002907.1 or ECBCE034MS14_RS02065

150. diacylglycerol kinase (n-C18:0), EC 2.7.1.107
   1,2-Diacyl-sn-glycerol (dioctadecanoyl, n-C18:0) + ATP -> ADP + H+ + 1,2-dioctadecanoyl-sn-glycerol 3-phosphate  (cytosol)
   Genes: ECBCE034MS14_RS02065 or WP_000002907.1

151. diacylglycerol kinase (n-C18:1), EC 2.7.1.107
   1,2-Diacyl-sn-glycerol (dioctadec-11-enoyl, n-C18:1) + ATP -> ADP + H+ + 1,2-dioctadec-11-enoyl-sn-glycerol 3-phosphate  (cytosol)
   Genes: ECBCE034MS14_RS02065 or WP_000002907.1

152. Ethanolamine-Phosphate Cytidylyltransferase, EC 2.7.7.14
   (2-Aminoethyl)phosphonate + CTP + H+ -> CMP-2-aminoethylphosphonate + Diphosphate  (cytosol)
   Genes: ECBCE034MS14_RS20640

153. Glycerophosphodiester Phosphodiesterase (Glycerophosphocholine), EC 3.1.4.2, 3.1.4.46
   sn-Glycero-3-phosphocholine + H2O -> Choline + Glycerol 3-phosphate + H+  (cytosol)
   Genes: (WP_000779084.1 or ECBCE034MS14_RS05385 or WP_000073590.1) or ECBCE034MS14_RS11900

154. Choline dehydrogenase (NADP)
   Choline + NADP+ <-> betaine aldehyde + H+ + NADPH  (cytosol)
   Genes: ECBCE034MS14_RS15620 or ECBCE034MS14_RS04520 or ECBCE034MS14_RS00885 or WP_001443420.1 or ECBCE034MS14_RS22120 or WP_000737340.1 or WP_001349988.1 or ECBCE034MS14_RS17030

155. Phosphatidylcholine:Sterol O-Acyltransferase, EC 2.3.1.43
   cholesterol + Phosphatidylcholine -> lysophosphatidylcholine + cholesterol ester  (cytosol)
   Genes: WP_000118864.1 or ECBCE034MS14_RS19610

156. Lysolecithin 2,3-acylmutase
   2-Acyl-Sn-Glycero-3-Phosphocholine <-> lysophosphatidylcholine  (cytosol)
   Genes: ECBCE034MS14_RS06385 or WP_000071134.1

157. anteisoheptadecanoyl-Diacylglycerol kinase, EC 2.7.1.107
   1,2-Dianteisoheptadecanoyl-sn-glycerol + ATP -> ADP + H+ + 1,2-dianteisoheptadecanoyl-sn-glycerol 3-phosphate (14-methyl-hexadecanoyl, anteiso-C17)  (cytosol)
   Genes: ECBCE034MS14_RS02065 or WP_000002907.1

158. anteisopentadecanoyl-Diacylglycerol kinase, EC 2.7.1.107
   1,2-Dianteisopentadecanoyl-sn-glycerol + ATP -> ADP + H+ + 1,2-dianteisopentadecanoyl-sn-glycerol 3-phosphate (12-methyl-tetradecanoyl, anteiso-C15)  (cytosol)
   Genes: ECBCE034MS14_RS02065 or WP_000002907.1

159. isoheptadecanoyl-Diacylglycerol kinase, EC 2.7.1.107
   1,2-Diisoheptadecanoyl-sn-glycerol + ATP -> ADP + H+ + 1,2-diisoheptadecanoyl-sn-glycerol 3-phosphate (15-methyl-hexadecanoyl, iso-C17)  (cytosol)
   Genes: ECBCE034MS14_RS02065 or WP_000002907.1

160. isohexadecanoyl-Diacylglycerol kinase, EC 2.7.1.107
   1,2-Diisohexadecanoyl-sn-glycerol + ATP -> ADP + H+ + 1,2-diisohexadecanoyl-sn-glycerol 3-phosphate (14-methyl-pentadecanoyl, iso-C16)  (cytosol)
   Genes: WP_000002907.1 or ECBCE034MS14_RS02065

161. isopentadecanoyl-Diacylglycerol kinase, EC 2.7.1.107
   1,2-Diisopentadecanoyl-sn-glycerol + ATP -> ADP + H+ + 1,2-diisopentadecanoyl-sn-glycerol 3-phosphate (13-methyl-tetradecanoyl, iso-C15)  (cytosol)
   Genes: ECBCE034MS14_RS02065 or WP_000002907.1

162. isotetradecanoyl-Diacylglycerol kinase, EC 2.7.1.107
   1,2-Diisotetradecanoyl-sn-glycerol + ATP -> ADP + H+ + 1,2-diisotetradecanoyl-sn-glycerol 3-phosphate (12-methyl-tridecanoyl, iso-C14)  (cytosol)
   Genes: WP_000002907.1 or ECBCE034MS14_RS02065

163. Lysophospholipase L1 (2-acylglycerophosphoethanolamine, n-C12:0), EC 3.1.1.5
   1-Acyl-sn-glycero-3-phosphoethanolamine (n-C12:0) + H2O -> laurate + sn-Glycero-3-phosphoethanolamine + H+  (cytosol)
   Genes: ECBCE034MS14_RS03160 or WP_000487654.1

164. Glycerophosphodiester phosphodiesterase (Glycerophosphoethanolamine), EC 3.1.4.46
   sn-Glycero-3-phosphoethanolamine + H2O -> Ethanolamine + Glycerol 3-phosphate + H+  (cytosol)
   Genes: (WP_000779084.1 or WP_000073590.1 or ECBCE034MS14_RS05385) or ECBCE034MS14_RS11900

165. Lysophospholipase L1 (2-acylglycerophosphoethanolamine, n-C14:0), EC 3.1.1.5
   1-Acyl-sn-glycero-3-phosphoethanolamine (n-C14:0) + H2O -> sn-Glycero-3-phosphoethanolamine + H+ + tetradecanoate (n-C14:0)  (cytosol)
   Genes: WP_000487654.1 or ECBCE034MS14_RS03160

166. Lysophospholipase L1 (2-acylglycerophosphoethanolamine, n-C14:1), EC 3.1.1.5
   1-Acyl-sn-glycero-3-phosphoethanolamine (n-C14:1) + H2O -> sn-Glycero-3-phosphoethanolamine + H+ + tetradecenoate (n-C14:1)  (cytosol)
   Genes: WP_000487654.1 or ECBCE034MS14_RS03160

167. Lysophospholipase L1 (2-acylglycerophosphoethanolamine, n-C16:0), EC 3.1.1.5
   1-Acyl-sn-glycero-3-phosphoethanolamine (n-C16:0) + H2O -> sn-Glycero-3-phosphoethanolamine + H+ + Hexadecanoate (n-C16:0)  (cytosol)
   Genes: WP_000487654.1 or ECBCE034MS14_RS03160

168. Lysophospholipase L1 (2-acylglycerophosphoethanolamine, n-C16:1), EC 3.1.1.5
   1-Acyl-sn-glycero-3-phosphoethanolamine (n-C16:1) + H2O -> sn-Glycero-3-phosphoethanolamine + H+ + Hexadecenoate (n-C16:1)  (cytosol)
   Genes: WP_000487654.1 or ECBCE034MS14_RS03160

169. Lysophospholipase L1 (2-acylglycerophosphoethanolamine, n-C18:0), EC 3.1.1.5
   1-Acyl-sn-glycero-3-phosphoethanolamine (n-C18:0) + H2O -> sn-Glycero-3-phosphoethanolamine + H+ + octadecanoate (n-C18:0)  (cytosol)
   Genes: WP_000487654.1 or ECBCE034MS14_RS03160

170. Lysophospholipase L1 (2-acylglycerophosphoethanolamine, n-C18:1), EC 3.1.1.5
   1-Acyl-sn-glycero-3-phosphoethanolamine (n-C18:1) + H2O -> sn-Glycero-3-phosphoethanolamine + H+ + octadecenoate (n-C18:1)  (cytosol)
   Genes: ECBCE034MS14_RS03160 or WP_000487654.1

171. Lysophospholipase L1 (2-acylglycerophosphoglycerol, n-C12:0), EC 3.1.1.5
   1-Acyl-sn-glycero-3-phosphoglycerol (n-C12:0) + H2O -> laurate + Glycerophosphoglycerol + H+  (cytosol)
   Genes: WP_000487654.1 or ECBCE034MS14_RS03160

172. Glycerophosphodiester phosphodiesterase (Glycerophosphoglycerol), EC 3.1.4.46
   Glycerophosphoglycerol + H2O -> Glycerol 3-phosphate + Glycerol + H+  (cytosol)
   Genes: (WP_000779084.1 or WP_000073590.1 or ECBCE034MS14_RS05385) or ECBCE034MS14_RS11900

173. Lysophospholipase L1 (2-acylglycerophosphoglycerol, n-C14:0), EC 3.1.1.5
   1-Acyl-sn-glycero-3-phosphoglycerol (n-C14:0) + H2O -> Glycerophosphoglycerol + H+ + tetradecanoate (n-C14:0)  (cytosol)
   Genes: WP_000487654.1 or ECBCE034MS14_RS03160

174. Lysophospholipase L1 (2-acylglycerophosphoglycerol, n-C14:1), EC 3.1.1.5
   1-Acyl-sn-glycero-3-phosphoglycerol (n-C14:1) + H2O -> Glycerophosphoglycerol + H+ + tetradecenoate (n-C14:1)  (cytosol)
   Genes: WP_000487654.1 or ECBCE034MS14_RS03160

175. Lysophospholipase L1 (2-acylglycerophosphoglycerol, n-C16:0), EC 3.1.1.5
   1-Acyl-sn-glycero-3-phosphoglycerol (n-C16:0) + H2O -> Glycerophosphoglycerol + H+ + Hexadecanoate (n-C16:0)  (cytosol)
   Genes: WP_000487654.1 or ECBCE034MS14_RS03160

176. Lysophospholipase L1 (2-acylglycerophosphoglycerol, n-C16:1), EC 3.1.1.5
   1-Acyl-sn-glycero-3-phosphoglycerol (n-C16:1) + H2O -> Glycerophosphoglycerol + H+ + Hexadecenoate (n-C16:1)  (cytosol)
   Genes: ECBCE034MS14_RS03160 or WP_000487654.1

177. Lysophospholipase L1 (2-acylglycerophosphoglycerol, n-C18:0), EC 3.1.1.5
   1-Acyl-sn-glycero-3-phosphoglycerol (n-C18:0) + H2O -> Glycerophosphoglycerol + H+ + octadecanoate (n-C18:0)  (cytosol)
   Genes: WP_000487654.1 or ECBCE034MS14_RS03160

178. Lysophospholipase L1 (2-acylglycerophosphoglycerol, n-C18:1), EC 3.1.1.5
   1-Acyl-sn-glycero-3-phosphoglycerol (n-C18:1) + H2O -> Glycerophosphoglycerol + H+ + octadecenoate (n-C18:1)  (cytosol)
   Genes: WP_000487654.1 or ECBCE034MS14_RS03160

179. Lysophospholipase L2 (2-acylglycerophosphotidate, n-C12:0), EC 3.1.1.5
   2-dodecanoyl-sn-glycerol 3-phosphate + H2O -> laurate + Glycerol 3-phosphate + 2 H+  (cytosol)
   Genes: WP_000487654.1 or ECBCE034MS14_RS03160

180. Lysophospholipase L2 (2-acylglycerophosphotidate, n-C14:0), EC 3.1.1.5
   2-tetradecanoyl-sn-glycerol 3-phosphate + H2O -> Glycerol 3-phosphate + 2 H+ + tetradecanoate (n-C14:0)  (cytosol)
   Genes: ECBCE034MS14_RS03160 or WP_000487654.1

181. Lysophospholipase L2 (2-acylglycerophosphotidate, n-C14:1), EC 3.1.1.5
   2-tetradec-7-enoyl-sn-glycerol 3-phosphate + H2O -> Glycerol 3-phosphate + 2 H+ + tetradecenoate (n-C14:1)  (cytosol)
   Genes: ECBCE034MS14_RS03160 or WP_000487654.1

182. Lysophospholipase L2 (2-acylglycerophosphotidate, n-C16:0), EC 3.1.1.5
   2-hexadecanoyl-sn-glycerol 3-phosphate + H2O -> Glycerol 3-phosphate + 2 H+ + Hexadecanoate (n-C16:0)  (cytosol)
   Genes: WP_000487654.1 or ECBCE034MS14_RS03160

183. Lysophospholipase L2 (2-acylglycerophosphotidate, n-C16:1), EC 3.1.1.5
   2-hexadec-9-enoyl-sn-glycerol 3-phosphate + H2O -> Glycerol 3-phosphate + 2 H+ + Hexadecenoate (n-C16:1)  (cytosol)
   Genes: ECBCE034MS14_RS03160 or WP_000487654.1

184. Lysophospholipase L2 (2-acylglycerophosphotidate, n-C18:0), EC 3.1.1.5
   2-octadecanoyl-sn-glycerol 3-phosphate + H2O -> Glycerol 3-phosphate + 2 H+ + octadecanoate (n-C18:0)  (cytosol)
   Genes: ECBCE034MS14_RS03160 or WP_000487654.1

185. Lysophospholipase L2 (2-acylglycerophosphotidate, n-C18:1), EC 3.1.1.5
   2-octadec-11-enoyl-sn-glycerol 3-phosphate + H2O -> Glycerol 3-phosphate + 2 H+ + octadecenoate (n-C18:1)  (cytosol)
   Genes: ECBCE034MS14_RS03160 or WP_000487654.1

186. Lysophospholipase L2 (2-acylglycerophosphoethanolamine, n-C12:0), EC 3.1.1.5
   2-Acyl-sn-glycero-3-phosphoethanolamine (n-C12:0) + H2O -> laurate + sn-Glycero-3-phosphoethanolamine + H+  (cytosol)
   Genes: ECBCE034MS14_RS03160 or WP_000487654.1

187. Lysophospholipase L2 (2-acylglycerophosphoethanolamine, n-C14:0), EC 3.1.1.5
   2-Acyl-sn-glycero-3-phosphoethanolamine (n-C14:0) + H2O -> sn-Glycero-3-phosphoethanolamine + H+ + tetradecanoate (n-C14:0)  (cytosol)
   Genes: WP_000487654.1 or ECBCE034MS14_RS03160

188. Lysophospholipase L2 (2-acylglycerophosphoethanolamine, n-C14:1), EC 3.1.1.5
   2-Acyl-sn-glycero-3-phosphoethanolamine (n-C14:1) + H2O -> sn-Glycero-3-phosphoethanolamine + H+ + tetradecenoate (n-C14:1)  (cytosol)
   Genes: WP_000487654.1 or ECBCE034MS14_RS03160

189. Lysophospholipase L2 (2-acylglycerophosphoethanolamine, n-C16:0), EC 3.1.1.5
   2-Acyl-sn-glycero-3-phosphoethanolamine (n-C16:0) + H2O -> sn-Glycero-3-phosphoethanolamine + H+ + Hexadecanoate (n-C16:0)  (cytosol)
   Genes: ECBCE034MS14_RS03160 or WP_000487654.1

190. Lysophospholipase L2 (2-acylglycerophosphoethanolamine, n-C16:1), EC 3.1.1.5
   2-Acyl-sn-glycero-3-phosphoethanolamine (n-C16:1) + H2O -> sn-Glycero-3-phosphoethanolamine + H+ + Hexadecenoate (n-C16:1)  (cytosol)
   Genes: WP_000487654.1 or ECBCE034MS14_RS03160

191. Lysophospholipase L2 (2-acylglycerophosphoethanolamine, n-C18:0), EC 3.1.1.5
   2-Acyl-sn-glycero-3-phosphoethanolamine (n-C18:0) + H2O -> sn-Glycero-3-phosphoethanolamine + H+ + octadecanoate (n-C18:0)  (cytosol)
   Genes: ECBCE034MS14_RS03160 or WP_000487654.1

192. Lysophospholipase L2 (2-acylglycerophosphoethanolamine, n-C18:1), EC 3.1.1.5
   2-Acyl-sn-glycero-3-phosphoethanolamine (n-C18:1) + H2O -> sn-Glycero-3-phosphoethanolamine + H+ + octadecenoate (n-C18:1)  (cytosol)
   Genes: WP_000487654.1 or ECBCE034MS14_RS03160

193. Lysophospholipase L2 (2-acylglycerophosphoglycerol, n-C12:0), EC 3.1.1.5
   2-Acyl-sn-glycero-3-phosphoglycerol (n-C12:0) + H2O -> laurate + Glycerophosphoglycerol + H+  (cytosol)
   Genes: ECBCE034MS14_RS03160 or WP_000487654.1

194. Lysophospholipase L2 (2-acylglycerophosphoglycerol, n-C14:0), EC 3.1.1.5
   2-Acyl-sn-glycero-3-phosphoglycerol (n-C14:0) + H2O -> Glycerophosphoglycerol + H+ + tetradecanoate (n-C14:0)  (cytosol)
   Genes: ECBCE034MS14_RS03160 or WP_000487654.1

195. Lysophospholipase L2 (2-acylglycerophosphoglycerol, n-C14:1), EC 3.1.1.5
   2-Acyl-sn-glycero-3-phosphoglycerol (n-C14:1) + H2O -> Glycerophosphoglycerol + H+ + tetradecenoate (n-C14:1)  (cytosol)
   Genes: ECBCE034MS14_RS03160 or WP_000487654.1

196. Lysophospholipase L2 (2-acylglycerophosphoglycerol, n-C16:0), EC 3.1.1.5
   2-Acyl-sn-glycero-3-phosphoglycerol (n-C16:0) + H2O -> Glycerophosphoglycerol + H+ + Hexadecanoate (n-C16:0)  (cytosol)
   Genes: ECBCE034MS14_RS03160 or WP_000487654.1

197. Lysophospholipase L2 (2-acylglycerophosphoglycerol, n-C16:1), EC 3.1.1.5
   2-Acyl-sn-glycero-3-phosphoglycerol (n-C16:1) + H2O -> Glycerophosphoglycerol + H+ + Hexadecenoate (n-C16:1)  (cytosol)
   Genes: ECBCE034MS14_RS03160 or WP_000487654.1

198. Lysophospholipase L2 (2-acylglycerophosphoglycerol, n-C18:0), EC 3.1.1.5
   2-Acyl-sn-glycero-3-phosphoglycerol (n-C18:0) + H2O -> Glycerophosphoglycerol + H+ + octadecanoate (n-C18:0)  (cytosol)
   Genes: WP_000487654.1 or ECBCE034MS14_RS03160

199. Lysophospholipase L2 (2-acylglycerophosphoglycerol, n-C18:1), EC 3.1.1.5
   2-Acyl-sn-glycero-3-phosphoglycerol (n-C18:1) + H2O -> Glycerophosphoglycerol + H+ + octadecenoate (n-C18:1)  (cytosol)
   Genes: WP_000487654.1 or ECBCE034MS14_RS03160

200. Serine-phosphoethanolamine ethanolaminephosphohydrolase
   H2O + Serine phosphoethanolamine <-> O-phosphonatoethanaminium(1-) + H+ + L-serine  (cytosol)
   Genes: ECBCE034MS14_RS07130

201. Phosphoethanolamine Cytidyltransferase, EC 2.7.7.14
   CTP + O-phosphonatoethanaminium(1-) + H+ -> CDP-ethanolamine(1-) + Diphosphate  (cytosol)
   Genes: ECBCE034MS14_RS20640

202. Alkyl Acylglycerol Phosphoethanolamine Transferase
   1-alkyl 2-acylglycerol + CDP-ethanolamine(1-) + H+ -> 1-alkyl 2-acylglycerol 3-phosphoethanolamine + CMP + H2O  (cytosol)
   Genes: WP_000964131.1 or ECBCE034MS14_RS23310

203. S-Adenosyl-L-Methionine:Ethanolamine-Phosphate N-Methyltransferase, EC 2.1.1.103
   S-Adenosyl-L-methionine + O-phosphonatoethanaminium(1-) <-> N-methylethanolaminium phosphate(1-) + S-Adenosyl-L-homocysteine + H+  (cytosol)
   Genes: WP_000139059.1

204. CTP:N-methylethanolamine-phosphate cytidylyltransferase
   N-methylethanolaminium phosphate(1-) + CTP + H+ <-> CDP-N-methylethanolamine + Diphosphate  (cytosol)
   Genes: ECBCE034MS14_RS08920 or WP_000246138.1